One subsystem of AGORA2 Escherichia coli DEC14D, a genome-scale metabolic model of Escherichia coli DEC14D, version 2.01: 183 reactions and 3 genes.

1. 1-hydroxy S-ibuprofen beta-glucuronidase
   1-hydroxy S-ibuprofen-glucuronide + H2O -> 1-hydroxy S-ibuprofen + D-glucuronate + H+  (cytosol)
   Genes: 868204.3.1925_56.peg

2. 1-OH-midazolam-glucuronide beta-glucuronidase
   1-OH-midazolam-glucuronide + H2O -> 1-OH-midazolam + D-glucuronate  (cytosol)
   Genes: 868204.3.1925_56.peg

3. 2-hydroxy-atorvastatin-acyl-glucuronide beta-glucuronidase
   2-hydroxy-atorvastatin-acyl-glucuronide + H2O -> 2-hydroxy-atorvastatin-acid / ortho-hydroxy-atorvastatin acid + D-glucuronate + H+  (cytosol)
   Genes: 868204.3.1925_56.peg

4. 2-hydroxy-atorvastatin-lactone-glucuronide beta-glucuronidase
   2-hydroxy-atorvastatin-lactone-glucuronide + H2O -> 2-hydroxy-atorvastatin-lactone / ortho-hydroxy-atorvastatin lactone + D-glucuronate  (cytosol)
   Genes: 868204.3.1925_56.peg

5. 2-hydroxy-S-ibuprofen beta-glucuronidase
   2-hydroxy S-ibuprofen-glucuronide + H2O -> 2-hydroxy-S-ibuprofen + D-glucuronate + H+  (cytosol)
   Genes: 868204.3.1925_56.peg

6. 2-Hydroxy Carbamazepine Glucuronide beta-glucuronidase
   2-Hydroxy Carbamazepine Glucuronide + H2O -> 2-Hydroxycarbamazepine + D-glucuronate  (cytosol)
   Genes: 868204.3.1925_56.peg

7. 2-Hydroxymetronidazole Glucuronide beta-glucuronidase
   2-Hydroxymetronidazole Glucuronide + H2O -> 2-Hydroxymetronidazole + D-glucuronate  (cytosol)
   Genes: 868204.3.1925_56.peg

8. 3-hydroxy S-ibuprofen beta-glucuronidase
   3-hydroxy S-ibuprofen-glucuronide + H2O -> 3-hydroxy S-ibuprofen + D-glucuronate + H+  (cytosol)
   Genes: 868204.3.1925_56.peg

9. 3-Hydroxy Carbamazepine Glucuronide beta-glucuronidase
   3-Hydroxy Carbamazepine Glucuronide + H2O -> 3-Hydroxycarbamazepine + D-glucuronate  (cytosol)
   Genes: 868204.3.1925_56.peg

10. 3-Hydroxydesloratadine Glucuronide beta-glucuronidase
   3-Hydroxydesloratadine Glucuronide + H2O -> 3-Hydroxydesloratadine + D-glucuronate  (cytosol)
   Genes: 868204.3.1925_56.peg

11. 3-Hydroxy N-Desethylamiodarone Glucuronide (3-Hydroxy_MDEA_Glc) (M15) beta-glucuronidase
   3-Hydroxy N-Desethylamiodarone Glucuronide (3-Hydroxy_MDEA_Glc) (M15) + H2O -> 3-Hydroxy N-Desethylamiodarone (3-Hydroxy_MDEA) (M8) + D-glucuronate  (cytosol)
   Genes: 868204.3.1925_56.peg

12. 3-Hydroxymorphinan O-Glucuronide beta-glucuronidase
   3-Hydroxymorphinan O-Glucuronide + H2O -> 3-Hydroxymorphinan + D-glucuronate  (cytosol)
   Genes: 868204.3.1925_56.peg

13. 4-Dehydroxytempol 1-O-Glucuronide beta-glucuronidase
   4-Dehydroxytempol 1-O-Glucuronide + H2O -> 4-Dehydroxytempol + D-glucuronate + H+  (cytosol)
   Genes: 868204.3.1925_56.peg

14. 4-OH-midazolam-glucuronide beta-glucuronidase
   4-OH-midazolam-glucuronide + H2O -> 4-OH-midazolam + D-glucuronate  (cytosol)
   Genes: 868204.3.1925_56.peg

15. 4-Hydroxydiclofenac Glucuronide beta-glucuronidase
   4-Hydroxydiclofenac Glucuronide + H2O -> 4-Hydroxydiclofenac + D-glucuronate + H+  (cytosol)
   Genes: 868204.3.1925_56.peg

16. 4-Hydroxybenzyl Ketoprofen Glucuronide beta-glucuronidase
   4-Hydroxybenzyl Ketoprofen Glucuronide + H2O -> 4-Hydroxybenzyl Ketoprofen + D-glucuronate + H+  (cytosol)
   Genes: 868204.3.1925_56.peg

17. 4-Hydroxy Levamisole Glucuronide beta-glucuronidase
   4-Hydroxy Levamisole Glucuronide + H2O -> 4-Hydroxy Levamisole (M1) + D-glucuronate  (cytosol)
   Genes: 868204.3.1925_56.peg

18. 4-Hydroxymethamphetamine Glucuronide beta-glucuronidase
   4-Hydroxymethamphetamine Glucuronide + H2O -> 4-Hydroxymethamphetamine + D-glucuronate + H+  (cytosol)
   Genes: 868204.3.1925_56.peg

19. 4-Hydroxypropranolol Glucuronide beta-glucuronidase
   4-Hydroxypropranolol Glucuronide + H2O -> 4-Hydroxypropanolol + D-glucuronate  (cytosol)
   Genes: 868204.3.1925_56.peg

20. 4-Hydroxy Triazolam Glucuronide beta-glucuronidase
   4-Hydroxy Triazolam Glucuronide + H2O -> 4-Hydroxytriazolam + D-glucuronate  (cytosol)
   Genes: 868204.3.1925_56.peg

21. 4-Hydroxyvoriconazole Glucuronide beta-glucuronidase
   4-Hydroxyvoriconazole Glucuronide + H2O -> 4-Hydroxyvoriconazole + D-glucuronate + H+  (cytosol)
   Genes: 868204.3.1925_56.peg

22. Dihydrouracil Dehydrogenase (NADP) (5,6-dihydro-fluorouracil)
   5,6-Dihydro-5-fluorouracil + NADP+ <-> 5-Fluorouracil + H+ + NADPH  (cytosol)
   Genes: 868204.3.2544_36.peg

23. 5-hydroxy-fluvastatin-glucuronide beta-glucuronidase
   5-hydroxy-fluvastatin-glucuronide + H2O -> 5-hydroxy-fluvastatin + D-glucuronate  (cytosol)
   Genes: 868204.3.1925_56.peg

24. 5-Hydroxy-Sulfapyridine-O-Glucuronide beta-glucuronidase
   5-Hydroxy-Sulfapyridine-O-Glucuronide + H2O -> 5-Hydroxy-Sulfapyridine + D-glucuronate + H+  (cytosol)
   Genes: 868204.3.1925_56.peg

25. 6-beta-OH-gliclazide-glucuronide beta-glucuronidase
   6-beta-OH-gliclazide-glucuronide + H2O -> 6-beta-OH-gliclazide + D-glucuronate  (cytosol)
   Genes: 868204.3.1925_56.peg

26. 6-hydroxy-fluvastatin-glucuronide beta-glucuronidase
   6-hydroxy-fluvastatin-glucuronide + H2O -> 6-hydroxy-fluvastatin + D-glucuronate  (cytosol)
   Genes: 868204.3.1925_56.peg

27. 7-beta-OH-gliclazide beta-glucuronidase
   7-beta-OH-gliclazide-glucuronide + H2O -> 7-beta-OH-gliclazide + D-glucuronate  (cytosol)
   Genes: 868204.3.1925_56.peg

28. 7-hydroxy-Efavirenz Glucuronide beta-glucuronidase
   7-hydroxy-Efavirenz Glucuronide + H2O -> 7-hydroxy-Efavirenz + D-glucuronate + H+  (cytosol)
   Genes: 868204.3.1925_56.peg

29. 8 14-Dihydroxyefavirenz Glucuronide beta-glucuronidase
   8,14-Dihydroxyefavirenz Glucuronide + H2O -> 8,14-Dihydroxyefavirenz + D-glucuronate + H+  (cytosol)
   Genes: 868204.3.1925_56.peg

30. 8-hydroxy-Efavirenz Glucuronide beta-glucuronidase
   8-hydroxy-Efavirenz Glucuronide + H2O -> 8-hydroxy-Efavirenz + D-glucuronate + H+  (cytosol)
   Genes: 868204.3.1925_56.peg

31. Acetaminophen glucuronide beta-glucuronidase
   Acetaminophen glucuronide + H2O -> acetaminophen/ paracetamol + D-glucuronate  (cytosol)
   Genes: 868204.3.1925_56.peg

32. Acetaminophen Glucuronide beta-glucuronidase
   Acetaminophen Glucuronide + H2O -> acetaminophen/ paracetamol + D-glucuronate  (cytosol)
   Genes: 868204.3.1925_56.peg

33. Acetyl 4-Aminobenzoylglycine Glucuronide beta-glucuronidase
   Acetyl 4-Aminobenzoylglycine Glucuronide + H2O -> Acetyl 4-Aminobenzoylglycine + D-glucuronate  (cytosol)
   Genes: 868204.3.1925_56.peg

34. Glycerone Phosphate Phosphohydrolase (Fostamatinib), periplasmatic
   O2 [periplasm] + R788 (Fostamatinib) [periplasm] -> CO2 [periplasm] + H+ [cytosol] + phosphate [cytosol] + R406 [periplasm]

35. 4-Hydroxyalprazolam Glucuronide beta-glucuronidase
   4-Hydroxyalprazolam Glucuronide + H2O -> 4-Hydroxyalprazolam + D-glucuronate  (cytosol)
   Genes: 868204.3.1925_56.peg

36. Alpha-Hydroxyalprazolam Glucuronide beta-glucuronidase
   Alpha-Hydroxyalprazolam Glucuronide + H2O -> Alpha-Hydroxyalprazolam + D-glucuronate  (cytosol)
   Genes: 868204.3.1925_56.peg

37. Desmethylalfentanil Glucuronide (AM14 Glucuronide) beta-glucuronidase
   Desmethylalfentanil Glucuronide (AM14 Glucuronide) + H2O -> Desmethylalfentanil (AM14) + D-glucuronate + H+  (cytosol)
   Genes: 868204.3.1925_56.peg

38. AM1c-glucuronide (cyclosporine) beta-glucuronidase
   AM1c-glucuronide (cyclosporine) + H2O -> AM1c (cyclosporine) + D-glucuronate  (cytosol)
   Genes: 868204.3.1925_56.peg

39. N-(4-Hydroxyphenyl)Propanamide Glucuronide (AM5 Glucuronide) beta-glucuronidase
   N-(4-Hydroxyphenyl)Propanamide Glucuronide (AM5 Glucuronide) + H2O -> N-(4-Hydroxyphenyl)Propanamide (AM5) + D-glucuronate + H+  (cytosol)
   Genes: 868204.3.1925_56.peg

40. Desmethylnoralfentanil Glucuronide (AM6 Glucuronide) beta-glucuronidase
   Desmethylnoralfentanil Glucuronide (AM6 Glucuronide) + H2O -> Desmethylnoralfentanil (AM6) + D-glucuronate + H+  (cytosol)
   Genes: 868204.3.1925_56.peg

41. Carboxylamiodarone Glucuronide (M19) beta-glucuronidase
   Carboxylamiodarone Glucuronide (M19) + H2O -> Carboxylamiodarone (M12) + D-glucuronate + H+  (cytosol)
   Genes: 868204.3.1925_56.peg

42. Amiodarone Glucuronide (M16) beta-glucuronidase
   Amiodarone Glucuronide (M16) + H2O -> Amiodarone + D-glucuronate + H+  (cytosol)
   Genes: 868204.3.1925_56.peg

43. Amantadine M6 Glucuronide beta-glucuronidase
   Amantadine M6 Glucuronide + H2O -> Oxidation Product Of M3 M6 + D-glucuronate  (cytosol)
   Genes: 868204.3.1925_56.peg

44. 4-Aminobenzoylglycine Glucuronide beta-glucuronidase
   4-Aminobenzoylglycine Glucuronide + H2O -> 4-Aminobenzoylglycine + D-glucuronate  (cytosol)
   Genes: 868204.3.1925_56.peg

45. atorvastatin-acyl-glucuronide / G2 beta-glucuronidase
   atorvastatin-acyl-glucuronide / G2 -> atorvastatin-lactone + D-glucuronate  (cytosol)
   Genes: 868204.3.1925_56.peg

46. atorvastatin-ether-glucuronide -G1 beta-glucuronidase
   atorvastatin-ether-glucuronide -G1 + 2 H2O -> atorvastatin-acid + 2 D-glucuronate  (cytosol)
   Genes: 868204.3.1925_56.peg

47. atorvastatin-lactone-ether-glucuronide / G3 beta-glucuronidase
   atorvastatin-lactone-ether-glucuronide / G3 + H2O -> atorvastatin-lactone + D-glucuronate  (cytosol)
   Genes: 868204.3.1925_56.peg

48. Bis-(P-Hydroxy-Phenyl)-Pyridyl-2-Methane Glucuronide beta-glucuronidase
   Bis-(P-Hydroxy-Phenyl)-Pyridyl-2-Methane Glucuronide + H2O -> (Bis-(P-Hydroxyphenyl)-Pyridyl-2-Methane + D-glucuronate + H+  (cytosol)
   Genes: 868204.3.1925_56.peg

49. BILR M10 beta-glucuronidase
   BILR M10 + H2O -> BILR 355 + D-glucuronate + H+  (cytosol)
   Genes: 868204.3.1925_56.peg

50. BILR M12 beta-glucuronidase
   BILR M12 + H2O -> BILR M7 + D-glucuronate + H+  (cytosol)
   Genes: 868204.3.1925_56.peg

51. BILR M15 beta-glucuronidase
   BILR M15 + H2O -> BILR M14 + D-glucuronate + H+  (cytosol)
   Genes: 868204.3.1925_56.peg

52. BILR M16 beta-glucuronidase
   BILR M16 + H2O -> BILR 355 + D-glucuronate + H+  (cytosol)
   Genes: 868204.3.1925_56.peg

53. Bosentan Glucuronide beta-glucuronidase
   Bosentan Glucuronide + H2O -> Bosentan + D-glucuronate + H+  (cytosol)
   Genes: 868204.3.1925_56.peg

54. Benzoic Acid Glucuronide beta-glucuronidase
   Benzoic Acid Glucuronide + H2O -> benzoate + D-glucuronate + H+  (cytosol)
   Genes: 868204.3.1925_56.peg

55. Chloramphenicol Microbiota nitroreduction, periplasmatic
   Chloramphenicol [periplasm] + H+ [cytosol] + NADPH [cytosol] <-> H2O [cytosol] + NADP+ [cytosol] + Nitrosochloramphenicol [periplasm]

56. S-carboxy ibuprofen beta-glucuronidase
   S-carboxy ibuprofen glucuronide + H2O -> S-carboxy ibuprofen + D-glucuronate + H+  (cytosol)
   Genes: 868204.3.1925_56.peg

57. Carbamazepine Glucuronide beta-glucuronidase
   Carbamazepine Glucuronide + H2O -> Carbamazepine + D-glucuronate  (cytosol)
   Genes: 868204.3.1925_56.peg

58. Cytochrome Cbb3 oxidase (Ubiquinol), periplasmatic
   4 H+ [cytosol] + 0.5 O2 [cytosol] + Ubiquinol-8 [cytosol] -> H2O [cytosol] + 4 H+ [periplasm] + Ubiquinone-8 [cytosol]

59. CD6168 Glucuronide beta-glucuronidase
   CD6168 Glucuronide + H2O -> CD6168 + D-glucuronate + 2 H+  (cytosol)
   Genes: 868204.3.1925_56.peg

60. Chloramphenicol 3-Glucuronide beta-glucuronidase
   Chloramphenicol 3-Glucuronide + H2O -> Chloramphenicol + D-glucuronate  (cytosol)
   Genes: 868204.3.1925_56.peg

61. Carboxycelecoxib Glucuronide beta-glucuronidase
   Carboxycelecoxib Glucuronide + H2O -> Carboxycelecoxib + D-glucuronate + H+  (cytosol)
   Genes: 868204.3.1925_56.peg

62. Celecoxib Glucuronide beta-glucuronidase
   Celecoxib Glucuronide + H2O -> Celecoxib + D-glucuronate  (cytosol)
   Genes: 868204.3.1925_56.peg

63. Clopidogrel Acyl-Beta-D-Glucuronide beta-glucuronidase
   Clopidogrel Acyl-Beta-D-Glucuronide + H2O -> Clopidogrel Carboxylic Acid + D-glucuronate  (cytosol)
   Genes: 868204.3.1925_56.peg

64. cerivastatin-M1-glucuronide beta-glucuronidase
   cerivastatin-M1-glucuronide + H2O -> cerivastatin-M1 + D-glucuronate  (cytosol)
   Genes: 868204.3.1925_56.peg

65. cerivastatin-M23-glucuronide beta-glucuronidase
   cerivastatin-M23-glucuronide + H2O -> cerivastatin-M23 + D-glucuronate  (cytosol)
   Genes: 868204.3.1925_56.peg

66. Clonazepam Microbiota nitroreduction, periplasmatic
   Clonazepam [periplasm] + 3 H+ [cytosol] + 3 NADPH [cytosol] <-> 7-Aminoclonazepam [periplasm] + 2 H2O [cytosol] + 3 NADP+ [cytosol]

67. Deaminated Amiodarone Glucuronide (M14) beta-glucuronidase
   Deaminated Amiodarone Glucuronide (M14) + H2O -> Deaminated Amiodarone (M5) + D-glucuronate  (cytosol)
   Genes: 868204.3.1925_56.peg

68. Diclofenac Acyl Glucuronide beta-glucuronidase
   Diclofenac Acyl Glucuronide + H2O -> Diclofenac + D-glucuronate + H+  (cytosol)
   Genes: 868204.3.1925_56.peg

69. Di-N-Desethylamiodarone Glucuronide Conjugate (DDEA_Glc) beta-glucuronidase
   Di-N-Desethylamiodarone Glucuronide Conjugate (DDEA_Glc) + H2O -> Di-N-Desethylamiodarone (DDEA) + D-glucuronate  (cytosol)
   Genes: 868204.3.1925_56.peg

70. Desmethylastemozole Glucuronide beta-glucuronidase
   Desmethylastemozole Glucuronide + H2O -> Desmethylastemizole + D-glucuronate  (cytosol)
   Genes: 868204.3.1925_56.peg

71. Digoxin 16-Glucuronide beta-glucuronidase
   Digoxin 16-Glucuronide + H2O -> Digoxin + D-glucuronate + H+  (cytosol)
   Genes: 868204.3.1925_56.peg

72. Deleobuvir Glucuronide beta-glucuronidase
   Deleobuvir Glucuronide + H2O -> Deleobuvir + D-glucuronate + 2 H+  (cytosol)
   Genes: 868204.3.1925_56.peg

73. Donepezil Metabolite M11 beta-glucuronidase
   Donepezil Metabolite M11 + H2O -> 6-O-Desmethyldonepezil + D-glucuronate  (cytosol)
   Genes: 868204.3.1925_56.peg

74. Donepezil Metabolite M12 beta-glucuronidase
   Donepezil Metabolite M12 + H2O -> 5-O-Desmethyl Donepezil + D-glucuronate  (cytosol)
   Genes: 868204.3.1925_56.peg

75. Donepezil Metabolite M13 beta-glucuronidase
   Donepezil Metabolite M13 + H2O -> Donepezil Metabolite M9 + D-glucuronate  (cytosol)
   Genes: 868204.3.1925_56.peg

76. Donepezil Metabolite M14 beta-glucuronidase
   Donepezil Metabolite M14 + H2O -> Donepezil Metabolite M9 + D-glucuronate  (cytosol)
   Genes: 868204.3.1925_56.peg

77. Etravarine Dihydroxylated Glucuronide beta-glucuronidase
   Etravarine Dihydroxylated Glucuronide + H2O -> Etravarine Dihydroxylated (M4, M5, M6) + D-glucuronate + H+  (cytosol)
   Genes: 868204.3.1925_56.peg

78. Dihydroxyvoriconazole Glucuronide beta-glucuronidase
   Dihydroxyvoriconazole Glucuronide + H2O -> Dihydroxyvoriconazole + D-glucuronate + H+  (cytosol)
   Genes: 868204.3.1925_56.peg

79. Dextrorphan O-Glucuronide beta-glucuronidase
   Dextrorphan O-Glucuronide + H2O -> Dextrorphan + D-glucuronate + H+  (cytosol)
   Genes: 868204.3.1925_56.peg

80. Efavirenz Glucuronide beta-glucuronidase
   Efavirenz Glucuronide + H2O -> Efavirenz + D-glucuronate + H+  (cytosol)
   Genes: 868204.3.1925_56.peg

81. Eltrombopag Glucuronide (M2) beta-glucuronidase
   Eltrombopag Glucuronide (M2) + H2O -> Eltrombopag + D-glucuronate + H+  (cytosol)
   Genes: 868204.3.1925_56.peg

82. Eltrombopag M4 (Glucuronide Conjugate) beta-glucuronidase
   Eltrombopag M4 (Glucuronide Conjugate) + H2O -> D-glucuronate + H+ + Sb_Y (Intermediate Of M4)  (cytosol)
   Genes: 868204.3.1925_56.peg

83. Estradiol-17-glucuronide beta-glucuronidase
   17beta-estradiol 3-glucosiduronic acid + H2O -> Estradiol c + D-glucuronate + H+  (cytosol)
   Genes: 868204.3.1925_56.peg

84. Estriol-16-glucuronide beta-glucuronidase
   16-Glucuronide-estriol + H2O -> Estriol c + D-glucuronate + H+  (cytosol)
   Genes: 868204.3.1925_56.peg

85. Estrone-3-glucuronide beta-glucuronidase
   estrone 3-glucosiduronic acid + H2O -> Estrone cytosol + D-glucuronate + H+  (cytosol)
   Genes: 868204.3.1925_56.peg

86. Ezetimibe Glucuronide beta-glucuronidase
   Ezetimibe Glucuronide + H2O -> Ezetimibe + D-glucuronate  (cytosol)
   Genes: 868204.3.1925_56.peg

87. Cytosine Deaminase (5-Fluorocytosine)
   5-Fluorocytosine + H2O + H+ -> 5-Fluorouracil + Ammonium  (cytosol)
   Genes: 868204.3.369.peg

88. Cytosine Deaminase (5-Fluorocytosine), periplasmatic
   5-Fluorocytosine + H2O + H+ -> 5-Fluorouracil + Ammonium  (periplasm)

89. fluvstatin-glucuronide beta-glucuronidase
   fluvstatin-glucuronide + H2O -> fluvastatin + D-glucuronate  (cytosol)
   Genes: 868204.3.1925_56.peg

90. des-isopropyl-dihydro-fluvastatin-tetranor-glucuronide beta-glucuronidase
   des-isopropyl-dihydro-fluvastatin-tetranor-glucuronide + H2O -> des-isopropyl-dihydro-fluvastatin-tetranor + D-glucuronate  (cytosol)
   Genes: 868204.3.1925_56.peg

91. Galantamine Glucuronide beta-glucuronidase
   Galantamine Glucuronide + H2O -> D-glucuronate + Galantamine  (cytosol)
   Genes: 868204.3.1925_56.peg

92. Gemfibrozil 1-O-Beta-Glucuronide beta-glucuronidase
   Gemfibrozil 1-O-Beta-Glucuronide + H2O -> D-glucuronate + Gemfibrozil + H+  (cytosol)
   Genes: 868204.3.1925_56.peg

93. M3 Glucuronide beta-glucuronidase
   M3 Glucuronide + H2O -> D-glucuronate + Gemfibrozil M3 (Benzoic Acid Metabolite) + H+  (cytosol)
   Genes: 868204.3.1925_56.peg

94. M2 Glucuronide beta-glucuronidase
   M2 Glucuronide + H2O -> D-glucuronate + Gemfibrozil M2 (Benzyl Alcohol Metabolite) + H+  (cytosol)
   Genes: 868204.3.1925_56.peg

95. M1 Glucuronide beta-glucuronidase
   M1 Glucuronide + H2O -> D-glucuronate + Gemfibrozil M1 (4-Ring Hydroxylated Metabolite) + H+  (cytosol)
   Genes: 868204.3.1925_56.peg

96. glucuronide-thiomethyl-acetaminophen conjugate beta-glucuronidase
   glucuronide-thiomethyl-acetaminophen conjugate + H2O -> D-glucuronate + thiomethyl-conjugate-acetaminophen  (cytosol)
   Genes: 868204.3.1925_56.peg

97. H+/K+ Gastric/Non-Gastric P-ATPase And ABC ATPase, periplasmatic, EC 3.6.3.10, 3.6.3.12
   ATP [cytosol] + H2O [cytosol] + potassium [periplasm] -> ADP [cytosol] + H+ [periplasm] + potassium [cytosol] + phosphate [cytosol]

98. Hesperetin 3 7-Diglucuronide beta-glucuronidase
   H2O + Hesperetin 3,7-Diglucuronide -> D-glucuronate + Hesperetin 7-O-Glucuronide (Aglycone Of Hesperidin)  (cytosol)
   Genes: 868204.3.1925_56.peg

99. Hesperetin 7-O-Glucuronide (Aglycone Of Hesperidin) beta-glucuronidase
   H2O + Hesperetin 7-O-Glucuronide (Aglycone Of Hesperidin) -> D-glucuronate + Hesperetin  (cytosol)
   Genes: 868204.3.1925_56.peg

100. Hesperetin 3 7-Diglucuronide beta-glucuronidase
   H2O + Hesperetin 3,7-Diglucuronide -> D-glucuronate + Hesperetin 3-O-Glucuronide (Aglycone Of Hesperidin)  (cytosol)
   Genes: 868204.3.1925_56.peg

101. Hesperetin 3-O-Glucuronide (Aglycone Of Hesperidin) beta-glucuronidase
   H2O + Hesperetin 3-O-Glucuronide (Aglycone Of Hesperidin) -> D-glucuronate + Hesperetin  (cytosol)
   Genes: 868204.3.1925_56.peg

102. Hesperetin 3-O-Glucuronide 7-Sulfate beta-glucuronidase
   H2O + Hesperetin 3-O-Glucuronide 7-Sulfate -> D-glucuronate + H+ + Hesperetin 7-O-Sulfate  (cytosol)
   Genes: 868204.3.1925_56.peg

103. Hesperetin 7-O-Glucuronide 3-Sulfate beta-glucuronidase
   H2O + Hesperetin 7-O-Glucuronide 3-Sulfate -> D-glucuronate + H+ + Hesperetin 3-O-Sulfate  (cytosol)
   Genes: 868204.3.1925_56.peg

104. ibuprofen acyl glucuronide beta-glucuronidase
   H2O + ibuprofen acyl glucuronide -> D-glucuronate + H+ + ibuprofen-S  (cytosol)
   Genes: 868204.3.1925_56.peg

105. Indomethacin Glucuronide beta-glucuronidase
   H2O + Indomethacin Glucuronide -> D-glucuronate + H+ + Indomethacin  (cytosol)
   Genes: 868204.3.1925_56.peg

106. Indanyl Glucuronide M1 beta-glucuronidase
   H2O + Indanyl Glucuronide M1 -> D-glucuronate + H+ + Indinavir  (cytosol)
   Genes: 868204.3.1925_56.peg

107. Isosorbide 5-Mononitrate 2-Beta-D-Glucuronide beta-glucuronidase
   H2O + Isosorbide 5-Mononitrate 2-Beta-D-Glucuronide -> D-glucuronate + Isosorbide 5-Mononitrate  (cytosol)
   Genes: 868204.3.1925_56.peg

108. Ketoprofen Glucuronide beta-glucuronidase
   H2O + Ketoprofen Glucuronide -> D-glucuronate + H+ + Ketoprofen (2-(3-Benzoylphenyl)Propionic Acid)  (cytosol)
   Genes: 868204.3.1925_56.peg

109. Losartan-N1-glucuronide beta-glucuronidase
   H2O + Losartan-N1-glucuronide -> D-glucuronate + H+ + Losartan  (cytosol)
   Genes: 868204.3.1925_56.peg

110. Losartan-M4 (glucuronide derivative) beta-glucuronidase
   H2O + Losartan-M4 (glucuronide derivative) -> D-glucuronate + H+ + Losartan-E3174/ losartan-M6  (cytosol)
   Genes: 868204.3.1925_56.peg

111. Losartan-N2-glucuronide / Losartan-M7 beta-glucuronidase
   H2O + Losartan-N2-glucuronide / Losartan-M7 -> D-glucuronate + H+ + Losartan  (cytosol)
   Genes: 868204.3.1925_56.peg

112. Midazolam-glucuronide beta-glucuronidase
   H2O + Midazolam-Glucuronide -> D-glucuronate + H+ + Midazolam  (cytosol)
   Genes: 868204.3.1925_56.peg

113. Midazolam Glucuronide beta-glucuronidase
   H2O + Midazolam Glucuronide -> D-glucuronate + Midazolam  (cytosol)
   Genes: 868204.3.1925_56.peg

114. Misonidazole Glucuronide beta-glucuronidase
   H2O + Misonidazole Glucuronide -> D-glucuronate + Misonidazole  (cytosol)
   Genes: 868204.3.1925_56.peg

115. Morphine 3-Glucuronide beta-glucuronidase
   H2O + Morphine 3-Glucuronide -> D-glucuronate + H+ + Morphine  (cytosol)
   Genes: 868204.3.1925_56.peg

116. Morphine 6-Glucuronide beta-glucuronidase
   H2O + Morphine 6-Glucuronide -> D-glucuronate + H+ + Morphine  (cytosol)
   Genes: 868204.3.1925_56.peg

117. Metronidazole Beta-D-Glucuronide beta-glucuronidase
   H2O + Metronidazole Beta-D-Glucuronide -> D-glucuronate + Metronidazole  (cytosol)
   Genes: 868204.3.1925_56.peg

118. Nisoldipine (M5) Glucuronide beta-glucuronidase
   H2O + Nisoldipine (M5) Glucuronide -> D-glucuronate + H+ + Nisoldipine (M5)  (cytosol)
   Genes: 868204.3.1925_56.peg

119. Norverapamil Glucuronide beta-glucuronidase
   H2O + H+ + Norverapamil Glucuronide -> D-glucuronate + Norverapamil  (cytosol)
   Genes: 868204.3.1925_56.peg

120. beta-glucuronidase reaction product export Norverapamil, periplasmatic
   Norverapamil [cytosol] -> Norverapamil [periplasm]

121. Nitrazepam Microbiota nitroreduction, periplasmatic
   3 H+ [periplasm] + 3 NADPH [cytosol] + Nitrazepam, Benzalin, Neozepam [periplasm] <-> 7-Amino Nitrozepam [periplasm] + 2 H2O [periplasm] + 3 NADP+ [cytosol]

122. N-Hydroxylated Phenacetin Glucuronide beta-glucuronidase
   N-Hydroxylated Phenacetin Glucuronide + H2O -> N-Hydroxylated Phenacetin + D-glucuronate  (cytosol)
   Genes: 868204.3.1925_56.peg

123. O-Desmethylepigalantamine Glucuronide beta-glucuronidase
   H2O + O-Desmethylepigalantamine Glucuronide -> D-glucuronate + O-Desmethylepigalantamine  (cytosol)
   Genes: 868204.3.1925_56.peg

124. O-Desmethylgalantamine Glucuronide beta-glucuronidase
   H2O + O-Desmethylgalantamine Glucuronide -> D-glucuronate + O-Desmethylgalantamine  (cytosol)
   Genes: 868204.3.1925_56.peg

125. Etravarine Monohydroxylated Glucuronide (M7) beta-glucuronidase
   H2O + Etravarine Monohydroxylated Glucuronide (M7) -> D-glucuronate + H+ + Etravarine Monohydroxylated (M1, M2, M3)  (cytosol)
   Genes: 868204.3.1925_56.peg

126. Phenobarbital O-Glucuronide beta-glucuronidase
   H2O + Phenobarbital O-Glucuronide -> D-glucuronate + P-Hydroxyphenobarbital  (cytosol)
   Genes: 868204.3.1925_56.peg

127. 3-(3-Hydroxyphenyl)Propionate Glucuronide beta-glucuronidase
   H2O + 3-(3-Hydroxyphenyl)Propionate Glucuronide -> D-glucuronate + p-hydroxyphenylpropionic acid  (cytosol)
   Genes: 868204.3.1925_56.peg

128. Phenacetin Glucuronide beta-glucuronidase
   H2O + Phenacetin Glucuronide -> N-Hydroxylated Phenacetin + D-glucuronate  (cytosol)
   Genes: 868204.3.1925_56.peg

129. Probenecid Acyl Beta-D-Glucuronide beta-glucuronidase
   H2O + Probenecid Acyl Beta-D-Glucuronide -> D-glucuronate + H+ + Probenecid  (cytosol)
   Genes: 868204.3.1925_56.peg

130. Prontosil Glucuronide beta-glucuronidase
   H2O + Prontosil Glucuronide -> D-glucuronate + Prontosil  (cytosol)
   Genes: 868204.3.1925_56.peg

131. Propranolol Glucuronide beta-glucuronidase
   H2O + Propranolol Glucuronide -> D-glucuronate + Propranolol  (cytosol)
   Genes: 868204.3.1925_56.peg

132. Paroxetine Mii Glucuronide beta-glucuronidase
   H2O + Paroxetine Mii Glucuronide -> D-glucuronate + H+ + Paroxetine Mii  (cytosol)
   Genes: 868204.3.1925_56.peg

133. Paroxetine Mi Glucuronide beta-glucuronidase
   H2O + Paroxetine Mi Glucuronide -> D-glucuronate + H+ + Paroxetine Mi  (cytosol)
   Genes: 868204.3.1925_56.peg

134. pitavastatin-glucuronide beta-glucuronidase
   2 H2O + pitavastatin-glucuronide -> 2 D-glucuronate + 2 H+ + pitavastatin  (cytosol)
   Genes: 868204.3.1925_56.peg

135. pravastatin glucuronide beta-glucuronidase
   H2O + pravastatin glucuronide -> D-glucuronate + pravastatin  (cytosol)
   Genes: 868204.3.1925_56.peg

136. Lactam N-Glucuronide Of R406 beta-glucuronidase
   H2O + Lactam N-Glucuronide Of R406 -> D-glucuronate + H+ + R406  (cytosol)
   Genes: 868204.3.1925_56.peg

137. Glucuronide R529 beta-glucuronidase
   H2O + Glucuronide R529 -> D-glucuronate + H+ + R529  (cytosol)
   Genes: 868204.3.1925_56.peg

138. Regorafenib-glucuronide beta-glucuronidase
   H2O + regorafenib-N-ß-glucuronide -> D-glucuronate + H+ + Regorafenib  (cytosol)
   Genes: 868204.3.1925_56.peg

139. Repaglinide Acyl-Beta-D-Glucuronide beta-glucuronidase
   H2O + Repaglinide Acyl-Beta-D-Glucuronide -> D-glucuronate + H+ + Repaglinide  (cytosol)
   Genes: 868204.3.1925_56.peg

140. SKF 104557 Carbamyl Glucuronide beta-glucuronidase
   H2O + SKF 104557 Carbamyl Glucuronide -> CO2 + D-glucuronate + H+ + SKF 104557 (N-Despropyl Ropinirole)  (cytosol)
   Genes: 868204.3.1925_56.peg

141. SKF 96990 Glucuronide beta-glucuronidase
   H2O + SKF 96990 Glucuronide -> D-glucuronate + SKF 96990  (cytosol)
   Genes: 868204.3.1925_56.peg

142. SKF 89124 Glucuronide beta-glucuronidase
   H2O + SKF 89124 Glucuronide -> D-glucuronate + Hydroxy Ropinirole  (cytosol)
   Genes: 868204.3.1925_56.peg

143. rosuvastatin-glucuronide beta-glucuronidase
   2 H2O + rosuvastatin-glucuronide -> 2 D-glucuronate + 2 H+ + rosuvastatin  (cytosol)
   Genes: 868204.3.1925_56.peg

144. R-6-Hydroxywarfarin Glucuronate beta-glucuronidase
   R-6-Hydroxywarfarin Glucuronate + H2O -> R-6-Hydroxywarfarin + D-glucuronate + 2 H+  (cytosol)
   Genes: 868204.3.1925_56.peg

145. R-7-Hydroxy Warfarin Glucuronate beta-glucuronidase
   R-7-Hydroxy Warfarin Glucuronate + H2O -> R-7-Hydroxywarfarin + D-glucuronate + 2 H+  (cytosol)
   Genes: 868204.3.1925_56.peg

146. R-8-Hydroxywarfarin Glucuronate beta-glucuronidase
   R-8-Hydroxywarfarin Glucuronate + H2O -> R-8-Hydroxywarfarin + D-glucuronate + 2 H+  (cytosol)
   Genes: 868204.3.1925_56.peg

147. SCH 488128 beta-glucuronidase
   H2O + SCH 488128 -> Ezetimibe + D-glucuronate  (cytosol)
   Genes: 868204.3.1925_56.peg

148. SCH 57871 Glucuronide beta-glucuronidase
   H2O + SCH 57871 Glucuronide -> D-glucuronate + SCH 57871  (cytosol)
   Genes: 868204.3.1925_56.peg

149. Selenate reductase (2-demethylmenaquinone), periplasmatic
   2-Demethylmenaquinol 8 [cytosol] + selenate [periplasm] -> 2-Demethylmenaquinone 8 [cytosol] + H2O [periplasm] + selenite [periplasm]

150. Selenate reductase (Menaquinol), periplasmatic
   Menaquinol 8 [cytosol] + selenate [periplasm] -> H2O [periplasm] + Menaquinone 8 [cytosol] + selenite [periplasm]

151. Nw 1689 Acyl Glucuronide beta-glucuronidase
   H2O + Nw 1689 Acyl Glucuronide -> D-glucuronate + H+ + Nw 1689 (N-Dealkylated Safinamide)  (cytosol)
   Genes: 868204.3.1925_56.peg

152. Sulfathiazole Glucuronide beta-glucuronidase
   H2O + Sulfathiazole Glucuronide -> D-glucuronate + Sulfathiazole  (cytosol)
   Genes: 868204.3.1925_56.peg

153. simvastatin-acyl-glucuronide beta-glucuronidase
   H2O + simvastatin-acyl-glucuronide -> D-glucuronate + H+ + simvastatin dihydroxy acid form  (cytosol)
   Genes: 868204.3.1925_56.peg

154. 2-Sulfamoylacetylphenol Glucuronide beta-glucuronidase
   H2O + 2-Sulfamoylacetylphenol Glucuronide -> D-glucuronate + H+ + 2-Sulfamoylacetylphenol  (cytosol)
   Genes: 868204.3.1925_56.peg

155. SN38 glucuronide beta-glucuronidase
   H2O + SN38 glucuronide -> D-glucuronate + H+ + SN-38  (cytosol)
   Genes: 868204.3.1925_56.peg

156. Sulfinpyrazone Glucuronide beta-glucuronidase
   H2O + Sulfinpyrazone Glucuronide -> D-glucuronate + Sulfinpyrazone  (cytosol)
   Genes: 868204.3.1925_56.peg

157. Sulfinpyrazone Sulfone Glucuronide beta-glucuronidase
   H2O + Sulfinpyrazone Sulfone Glucuronide -> D-glucuronate + Sulfinpyrazone Sulfone  (cytosol)
   Genes: 868204.3.1925_56.peg

158. Sitagliptin M3 (Ether Glucuronide Conjugate Of A Hydroxylated Derivative) beta-glucuronidase
   H2O + Sitagliptin M3 (Ether Glucuronide Conjugate Of A Hydroxylated Derivative) -> D-glucuronate + Sitagliptin  (cytosol)
   Genes: 868204.3.1925_56.peg

159. Sitagliptin M4 (N-Carbomyl Glucuronide Conjugate) beta-glucuronidase
   H2O + H+ + Sitagliptin M4 (N-Carbomyl Glucuronide Conjugate) -> CO2 + D-glucuronate + Sitagliptin  (cytosol)
   Genes: 868204.3.1925_56.peg

160. S-4-Hydroxywarfarin Glucuronate beta-glucuronidase
   S-4-Hydroxywarfarin Glucuronate + H2O -> S-4-Hydroxywarfarin + D-glucuronate + 2 H+  (cytosol)
   Genes: 868204.3.1925_56.peg

161. S-6-Hydroxywarfarin Glucuronate beta-glucuronidase
   S-6-Hydroxywarfarin Glucuronate + H2O -> S-6-Hydroxywarfarin + D-glucuronate + 2 H+  (cytosol)
   Genes: 868204.3.1925_56.peg

162. N-(2-Methyl-3-Chlorophenyl)-Anthranilic Acid beta-glucuronidase
   H2O + N-(2-Methyl-3-Chlorophenyl)-Anthranilic Acid -> D-glucuronate + H+ + Tolfenamic Acid  (cytosol)
   Genes: 868204.3.1925_56.peg

163. Troglitazone Glucuronide beta-glucuronidase
   H2O + Troglitazone Glucuronide -> D-glucuronate + Troglitazone  (cytosol)
   Genes: 868204.3.1925_56.peg

164. NAD(P) transhydrogenase, periplasmatic, EC 1.6.1.1
   2 H+ [periplasm] + NADH [cytosol] + NADP+ [cytosol] -> 2 H+ [cytosol] + NAD+ [cytosol] + NADPH [cytosol]

165. N-(2-Hydroxymethyl-3-Chlorophenyl)-Anthranilic Acid beta-glucuronidase
   H2O + N-(2-Hydroxymethyl-3-Chlorophenyl)-Anthranilic Acid -> D-glucuronate + H+ + Tolfenamic Acid 2  (cytosol)
   Genes: 868204.3.1925_56.peg

166. N-(2-Hydroxymethyl-3-Chloro-4-Hydroxyphenyl)-Anthranilic Acid beta-glucuronidase
   H2O + N-(2-Hydroxymethyl-3-Chloro-4-Hydroxyphenyl)-Anthranilic Acid -> D-glucuronate + H+ + Tolfenamic Acid 2A  (cytosol)
   Genes: 868204.3.1925_56.peg

167. N-(2-Formyl-3-Chlorophenyl) Anthranilic Acid beta-glucuronidase
   H2O + N-(2-Formyl-3-Chlorophenyl) Anthranilic Acid -> D-glucuronate + H+ + Tolfenamic Acid 3  (cytosol)
   Genes: 868204.3.1925_56.peg

168. Tolfenamic Acid M4A beta-glucuronidase
   H2O + Tolfenamic Acid M4A -> D-glucuronate + H+ + Tolfenamic Acid 1A  (cytosol)
   Genes: 868204.3.1925_56.peg

169. N-(2-Methyl-3- Chloro-4-Hydroxyphenyl)-Anthranilic Acid beta-glucuronidase
   H2O + N-(2-Methyl-3- Chloro-4-Hydroxyphenyl)-Anthranilic Acid -> D-glucuronate + H+ + Tolfenamic Acid 1A  (cytosol)
   Genes: 868204.3.1925_56.peg

170. Tolfenamic Acid M5A beta-glucuronidase
   H2O + Tolfenamic Acid M5A -> D-glucuronate + Tolfenamic Acid 1B  (cytosol)
   Genes: 868204.3.1925_56.peg

171. Tolfenamic Acid M5B beta-glucuronidase
   H2O + Tolfenamic Acid M5B -> D-glucuronate + N-(2-Methyl-3-Chloro-5-Hydroxyphenyl)-Anthranilic Acid  (cytosol)
   Genes: 868204.3.1925_56.peg

172. N-(2-Methyl-3-Chloro-5-Hydroxyphenyl)-Anthranilic Acid beta-glucuronidase
   H2O + N-(2-Methyl-3-Chloro-5-Hydroxyphenyl)-Anthranilic Acid -> D-glucuronate + H+ + Tolfenamic Acid 1B  (cytosol)
   Genes: 868204.3.1925_56.peg

173. N-(2-Carboxy-3-Chlorophenyl)-Anthranilic Acid beta-glucuronidase
   H2O + N-(2-Carboxy-3-Chlorophenyl)-Anthranilic Acid -> D-glucuronate + H+ + Tolfenamic Acid 4  (cytosol)
   Genes: 868204.3.1925_56.peg

174. N-(2-Methyl-3-Chloro-4-Metoxyphenyl)-Anthranilic Acid beta-glucuronidase
   H2O + N-(2-Methyl-3-Chloro-4-Metoxyphenyl)-Anthranilic Acid -> D-glucuronate + H+ + Tolfenamic Acid 1X  (cytosol)
   Genes: 868204.3.1925_56.peg

175. Telmisartan Glucuronide beta-glucuronidase
   H2O + Telmisartan Glucuronide -> D-glucuronate + H+ + Telmisartan  (cytosol)
   Genes: 868204.3.1925_56.peg

176. Tolcapone N-Acetyl Amino Glucuronide beta-glucuronidase
   H2O + Tolcapone N-Acetyl Amino Glucuronide -> D-glucuronate + Tolcapone N-Acetyl Amino Metabolite  (cytosol)
   Genes: 868204.3.1925_56.peg

177. Tolcapone Amine Glucuronide beta-glucuronidase
   H2O + Tolcapone Amine Glucuronide -> D-glucuronate + Tolcapone Amine Derivative  (cytosol)
   Genes: 868204.3.1925_56.peg

178. Tolcapone 3-Beta-D-Glucuronide beta-glucuronidase
   H2O + Tolcapone 3-Beta-D-Glucuronide -> D-glucuronate + Tolcapone  (cytosol)
   Genes: 868204.3.1925_56.peg

179. Tempol 1-O-Glucuronide And 4-O-Glucoside beta-glucuronidase
   H2O + Tempol 1-O-Glucuronide And 4-O-Glucoside -> D-glucuronate + H+ + Tempol 4-O-Glucoside  (cytosol)
   Genes: 868204.3.1925_56.peg

180. Tempol 4-O-Glucuronide beta-glucuronidase
   H2O + Tempol 4-O-Glucuronide -> D-glucuronate + H+ + Tempol Hydroxylamine  (cytosol)
   Genes: 868204.3.1925_56.peg

181. thiomethyl-sulphoxide-acetaminophen-glucuronide beta-glucuronidase
   H2O + thiomethyl-sulphoxide-acetaminophen-glucuronide -> D-glucuronate + thiomethyl-sulphoxide-conjugate-acetaminophen  (cytosol)
   Genes: 868204.3.1925_56.peg

182. Eltrombopag M3 (Glucuronide Conjugate) beta-glucuronidase
   2 S-Adenosyl-L-homocysteine + Eltrombopag M3 (Glucuronide Conjugate) + 4 H+ + 2 NADH -> 2 S-Adenosyl-L-methionine + D-glucuronate + 2 NAD+ + Sb-611855 (Intermediate Of M3)  (cytosol)
   Genes: 868204.3.1925_56.peg

183. glucuronide-conjugate of 3-methoxy-acetaminophen beta-glucuronidase
   S-Adenosyl-L-methionine + glucuronide-conjugate of 3-methoxy-acetaminophen + H2O -> 3-methoxy-acetaminophen + S-Adenosyl-L-homocysteine + D-glucuronate + H+  (cytosol)
   Genes: 868204.3.1925_56.peg

Genes: 868204.3.1925_56.peg, 868204.3.2544_36.peg, 868204.3.369.peg

Subsystem: Drug metabolism